bsubtilis (hollowjellyfish0405/GEM-Analysis-gapseq-AlphaGEM-Zebrafish): acetaldehyde biosynthesis I
Organism: an organism or community that the file does not name
17 reactions and 4 genes.

- NAD + Ethanol ⇌ H+ + NADH + Acetaldehyde in the cytosol. Ethanol:NAD+ oxidoreductase (EC 1.1.1.1), encoded by sp_C0SPA5_C0SPA5 or sp_P71017_P71017.
- NAD + Glycerol ⇌ H+ + NADH + D-Glyceraldehyde in the cytosol. Glycerol:NAD+ oxidoreductase (EC 1.1.1.21, 1.1.1.139), encoded by sp_C0SPA5_C0SPA5 or sp_O32210_O32210 or sp_O34678_O34678 or sp_P71017_P71017.
- NAD + Retinol ⇌ H+ + NADH + Retinal in the cytosol. Retinol:NAD+ oxidoreductase (EC 1.1.1.1), encoded by sp_C0SPA5_C0SPA5 or sp_P71017_P71017.
- H+ + NADH + Propanal ⇌ NAD + Optal in the cytosol. Propane-1,3-diol:NAD+ 1-oxidoreductase (EC 1.1.1.202), encoded by sp_C0SPA5_C0SPA5 or sp_P71017_P71017.
- NAD + 2-phenylethanol ⇌ H+ + NADH + alpha-Tolualdehyde in the cytosol. Phenylethylalcohol:NAD+ oxidoreductase (EC 1.1.1.1), encoded by sp_C0SPA5_C0SPA5 or sp_P71017_P71017.
- NAD + Tyrosol ⇌ H+ + NADH + 4-Hydroxyphenylacetaldehyde in the cytosol. 4-Hydroxyphenylethanol:NAD+ oxidoreductase (EC 1.1.1.1), encoded by sp_C0SPA5_C0SPA5 or sp_P71017_P71017.
- NAD + 5beta-Cholestane-3alpha,7alpha,26-triol ⇌ H+ + NADH + 3alpha,7alpha-Dihydroxy-5beta-cholestan-26-al in the cytosol. rxn03282 (EC 1.1.1.1), encoded by sp_C0SPA5_C0SPA5 or sp_P71017_P71017.
- NAD + 3,4-Dihydroxyphenylethyleneglycol ⇌ H+ + NADH + 3,4-Dihydroxymandelaldehyde in the cytosol. 3,4-Dihydroxyphenylethyleneglycol:NAD+ oxidoreductase (EC 1.1.1.1), encoded by sp_C0SPA5_C0SPA5 or sp_P71017_P71017.
- NAD + Isoamyl alcohol ⇌ H+ + NADH + 3-Methylbutanal in the cytosol. 3-Methylbutanol:NAD(P) oxidoreductase (EC 1.1.1.1), encoded by sp_C0SPA5_C0SPA5 or sp_P71017_P71017.
- NAD + 1-Naphthalenemethanol ⇌ H+ + NADH + 1-Naphthaldehyde in the cytosol. 1-hydroxymethylnaphthalene:NAD+ oxidoreductase (EC 1.1.1.1), encoded by sp_C0SPA5_C0SPA5 or sp_P71017_P71017.
- NAD + (2-Naphthyl)methanol ⇌ H+ + NADH + 2-Naphthaldehyde in the cytosol. (2-naphthyl)methanol:NAD+ oxidoreductase (EC 1.1.1.1), encoded by sp_C0SPA5_C0SPA5 or sp_P71017_P71017.
- H+ + NADH + Chloral hydrate → H2O + NAD + Trichloroethanol in the cytosol. Trichloroethanol:NAD+ oxidoreductase (EC 1.1.1.1), encoded by sp_C0SPA5_C0SPA5 or sp_P71017_P71017.
- H+ + NADH + Aldophosphamide ⇌ NAD + Alcophosphamide in the cytosol. alcophosphamide:NAD+ oxidoreductase (EC 1.1.1.1), encoded by sp_C0SPA5_C0SPA5 or sp_P71017_P71017.
- NAD + 2-Phenyl-1,3-propanediol monocarbamate ⇌ H+ + NADH + 3-Carbamoyl-2-phenylpropionaldehyde in the cytosol. 2-phenyl-1,3-propanediol monocarbamate:NAD+ oxidoreductase (EC 1.1.1.1), encoded by sp_C0SPA5_C0SPA5 or sp_P71017_P71017.
- NAD + 4-Hydroxy-5-phenyltetrahydro-1,3-oxazin-2-one ⇌ H+ + NADH + 5-Phenyl-1,3-oxazinane-2,4-dione in the cytosol. 4-hydroxy-5-phenyltetrahydro-1,3-oxazin-2-one:NAD+ oxidoreductase (EC 1.1.1.1), encoded by sp_C0SPA5_C0SPA5 or sp_P71017_P71017.
- NAD + trans-3-Chloro-2-propene-1-ol ⇌ H+ + NADH + 3-Chloroallyl aldehyde in the cytosol. trans-3-Chloro-2-propene-1-ol:NAD+ oxidoreductase (EC 1.1.1.1), encoded by sp_C0SPA5_C0SPA5 or sp_P71017_P71017.
- NAD + cis-3-Chloro-2-propene-1-ol ⇌ H+ + NADH + cis-3-Chloroallyl aldehyde in the cytosol. cis-3-Chloro-2-propene-1-ol:NAD+ oxidoreductase (EC 1.1.1.1), encoded by sp_C0SPA5_C0SPA5 or sp_P71017_P71017.